Pathway: Metabolic pathways - Ostreococcus tauri (part 7 of 8)
KEGG pathway ota01100
Organism: Ostreococcus tauri (Eukaryotes > Plants > Green algae > Mamiellophyceae)
Derived from the reference map by orthology, which does not show that the pathway is active here.

## Further reactions
UMP <=> Uridine. dGTP + Uridine <=> dGDP + UMP (R01880). Catalysed by uridine kinase: OT_ostta15g02350, OT_ostta17g02320.
UMP <=> Uridine. dTTP + Uridine <=> dTDP + UMP (R02097). Catalysed by uridine kinase: OT_ostta15g02350, OT_ostta17g02320.
UMP <=> Uridine. dCTP + Uridine <=> dCDP + UMP (R02327). Catalysed by uridine kinase: OT_ostta15g02350, OT_ostta17g02320.
UMP <=> Uridine. dUTP + Uridine <=> dUDP + UMP (R02332). Catalysed by uridine kinase: OT_ostta15g02350, OT_ostta17g02320.
Riboflavin <=> FMN. FMN + H2O <=> Riboflavin + Orthophosphate (R00548, EC 3.1.3.102). Catalysed by riboflavin kinase / FMN hydrolase: OT_ostta01g05850.
Thiamin diphosphate <=> Thiamin monophosphate. Thiamin diphosphate + H2O <=> Thiamin monophosphate + Orthophosphate (R00615, EC 3.6.1.-). Catalysed by ribosome biogenesis GTPase / thiamine phosphate phosphatase: OT_ostta10g00520.
Thiamin diphosphate <=> Thiamin triphosphate. Thiamin diphosphate + ADP <=> Thiamin triphosphate + AMP (R11319, EC 2.7.4.3). Catalysed by adenylate kinase: OT_ostta04g03520, OT_ostta05g00550, OT_ostta07g03730, OT_ostta08g00060, OT_ostta09g02360.
1-Phosphatidyl-D-myo-inositol <=> Inositol 1-phosphate. 1-Phosphatidyl-D-myo-inositol + H2O <=> Inositol 1-phosphate + 1,2-Diacyl-sn-glycerol (R03332, EC 3.1.4.11). Catalysed by phosphatidylinositol phospholipase C, delta: OT_ostta08g01290.
Inositol 1-phosphate <=> myo-Inositol. Inositol 1-phosphate + H2O <=> myo-Inositol + Orthophosphate (R01185, EC 3.1.3.25). Catalysed by myo-inositol-1(or 4)-monophosphatase: OT_ostta15g02070; inositol-phosphate phosphatase / L-galactose 1-phosphate phosphatase: OT_ostta05g04730; inositol-phosphate phosphatase / L-galactose 1-phosphate phosphatase / histidinol-phosphatase: OT_ostta05g02610.
myo-Inositol + CDP-diacylglycerol <=> 1-Phosphatidyl-D-myo-inositol. CDP-diacylglycerol + myo-Inositol <=> CMP + 1-Phosphatidyl-D-myo-inositol (R01802, EC 2.7.8.11). Catalysed by CDP-diacylglycerol--inositol 3-phosphatidyltransferase: OT_ostta20g00320.
1-Phosphatidyl-D-myo-inositol <=> 1-Phosphatidyl-1D-myo-inositol 3-phosphate. ATP + 1-Phosphatidyl-D-myo-inositol <=> ADP + 1-Phosphatidyl-1D-myo-inositol 3-phosphate (R03362, EC 2.7.1.137). Catalysed by phosphatidylinositol 3-kinase: OT_ostta03g01890.
1-Phosphatidyl-1D-myo-inositol 4-phosphate <=> 1-Phosphatidyl-D-myo-inositol 4,5-bisphosphate. 1-Phosphatidyl-D-myo-inositol 4,5-bisphosphate + H2O <=> 1-Phosphatidyl-1D-myo-inositol 4-phosphate + Orthophosphate (R04404, EC 3.1.3.36). Catalysed by inositol polyphosphate 5-phosphatase INPP5B/F: OT_ostta04g02150.
(GlcN)1 (Ino(acyl)-P)1 (Man)3 (EtN)1 (P)1 <=> (GlcN)1 (Ino(acyl)-P)1 (Man)4 (EtN)1 (P)1. Dolichyl phosphate D-mannose + G00149 <=> Dolichyl phosphate + G00140 (R07129, EC 2.4.1.-). Catalysed by GPI mannosyltransferase 4: OT_ostta03g02320.
(GlcN)1 (Ino(acyl)-P)1 (Man)4 (EtN)1 (P)1 <=> (GlcN)1 (Ino(acyl)-P)1 (Man)4 (EtN)2 (P)2. Phosphatidylethanolamine + G00140 <=> 1,2-Diacyl-sn-glycerol + G00141 (R05923, EC 2.7.-.-). Catalysed by GPI ethanolamine phosphate transferase 2/3 subunit F: OT_ostta03g05440; GPI ethanolamine phosphate transferase 3 subunit O: OT_ostta15g02460.
(GlcN)1 (Ino(acyl)-P)1 (Man)4 (EtN)2 (P)2 <=> (GlcN)1 (Ino(acyl)-P)1 (Man)4 (EtN)3 (P)3. Phosphatidylethanolamine + G00141 <=> 1,2-Diacyl-sn-glycerol + G00151 (R05924, EC 2.7.-.-). Catalysed by GPI ethanolamine phosphate transferase 2/3 subunit F: OT_ostta03g05440.
2-Polyprenyl-6-methoxyphenol <=> 2-Polyprenyl-6-methoxy-1,4-benzoquinone. 2-Polyprenyl-6-methoxyphenol + Oxygen <=> 2-Polyprenyl-6-methoxy-1,4-benzoquinone + H2O (R08773, EC 1.14.13.-). Catalysed by 4-hydroxy-3-polyprenylbenzoate 5-hydroxylase / 2-methoxy-6-polyprenylphenol 4-hydroxylase: OT_ostta10g00780.
2-Polyprenyl-6-methoxy-1,4-benzoquinone <=> 2-Polyprenyl-3-methyl-6-methoxy-1,4-benzoquinone. 2-Polyprenyl-6-methoxy-1,4-benzoquinone + S-Adenosyl-L-methionine <=> 2-Polyprenyl-3-methyl-6-methoxy-1,4-benzoquinone + S-Adenosyl-L-homocysteine (R08774). Catalysed by 2-methoxy-6-polyprenyl-1,4-benzoquinol methylase: OT_ostta01g04250.
alpha,alpha-Trehalose <=> D-Glucose. alpha,alpha-Trehalose + H2O <=> 2 D-Glucose (R00010, EC 3.2.1.28). Catalysed by alpha,alpha-trehalase: OT_ostta05g04330.
UDP-glucose <=> alpha,alpha'-Trehalose 6-phosphate. UDP-glucose + alpha-D-Glucose 6-phosphate <=> UDP + alpha,alpha'-Trehalose 6-phosphate (R02737, EC 2.4.1.15). Catalysed by trehalose 6-phosphate synthase/phosphatase: OT_ostta01g02440, OT_ostta12g02400.
alpha,alpha'-Trehalose 6-phosphate <=> alpha,alpha-Trehalose. alpha,alpha'-Trehalose 6-phosphate + H2O <=> alpha,alpha-Trehalose + Orthophosphate (R02778, EC 3.1.3.12). Catalysed by trehalose 6-phosphate phosphatase: OT_ostta14g00250; trehalose 6-phosphate synthase/phosphatase: OT_ostta01g02440, OT_ostta12g02400.
D-Glucuronolactone <=> D-Glucarate. D-Glucuronolactone + NAD+ + 2 H2O <=> D-Glucarate + NADH + H+ (R02957, EC 1.2.1.3). Catalysed by aldehyde dehydrogenase (NAD+): OT_ostta01g04230.
O-Succinyl-L-homoserine <=> 2-Oxobutanoate. O-Succinyl-L-homoserine + H2O <=> 2-Oxobutanoate + Succinate + Ammonia (R00999, EC 2.5.1.48). Catalysed by cystathionine gamma-synthase: OT_ostta09g00970.
O-Succinyl-L-homoserine <=> L-Homocysteine. O-Succinyl-L-homoserine + Hydrogen sulfide <=> L-Homocysteine + Succinate (R01288, EC 2.5.1.48). Catalysed by cystathionine gamma-synthase: OT_ostta09g00970.
(GlcNAc)4 (Man)3 (Asn)1 <=> (GlcNAc)4 (Man)3 (Xyl)1 (Asn)1. UDP-D-xylose + G00015 <=> UDP + G00179 (R06016, EC 2.4.2.38). Catalysed by glycoprotein 2-beta-D-xylosyltransferase: OT_ostta02g00040.
Indole-3-acetaldehyde <=> Indole-3-acetate. Indole-3-acetaldehyde + NAD+ + H2O <=> Indole-3-acetate + NADH + H+ (R02678, EC 1.2.1.3). Catalysed by aldehyde dehydrogenase (NAD+): OT_ostta01g04230.
(Indol-3-yl)acetamide <=> Indole-3-acetate. (Indol-3-yl)acetamide + H2O <=> Indole-3-acetate + Ammonia (R03096, EC 3.5.1.4). Catalysed by amidase: OT_ostta06g00480.
Nicotinate D-ribonucleotide <=> Nicotinate. Nicotinate D-ribonucleotide + Diphosphate + ADP + Orthophosphate <=> Nicotinate + 5-Phospho-alpha-D-ribose 1-diphosphate + ATP + H2O + H+ (R01724, EC 6.3.4.21). Catalysed by nicotinate phosphoribosyltransferase: OT_ostta01g03120.
Nicotinate D-ribonucleotide <=> Nicotinate D-ribonucleoside. Nicotinate D-ribonucleotide + H2O <=> Nicotinate D-ribonucleoside + Orthophosphate (R03346, EC 3.1.3.5, 3.1.3.-). Catalysed by 5'-nucleotidase: OT_ostta12g00480; IMP and pyridine-specific 5'-nucleotidase: OT_ostta06g01180; pyrimidine and pyridine-specific 5'-nucleotidase: OT_ostta16g01540.
NAD+ <=> NADP+. ATP + NAD+ <=> ADP + NADP+ (R00104, EC 2.7.1.23). Catalysed by NAD+ kinase: OT_ostta02g03550, OT_ostta15g00890.
NAD+ <=> Nicotinamide. NAD+ + Histone N6-acetyl-L-lysine + H2O <=> Nicotinamide + Histone-L-lysine + O-Acetyl-ADP-ribose + H+ (R10633, EC 2.3.1.286). Catalysed by NAD-dependent protein deacetylase sirtuin 2: OT_ostta09g02160.
NAD+ <=> Nicotinamide. NAD+ + Protein N6-acetyl-L-lysine + H2O <=> Nicotinamide + Protein lysine + O-Acetyl-ADP-ribose + H+ (R10634, EC 2.3.1.286). Catalysed by NAD-dependent protein deacetylase sirtuin 2: OT_ostta09g02160.
dGDP <=> dGTP. dGTP + Pyruvate <=> dGDP + Phosphoenolpyruvate (R01858, EC 2.7.1.40). Catalysed by pyruvate kinase: OT_ostta16g00480, OT_ostta16g00550.
dGDP <=> dGMP. ATP + dGMP <=> ADP + dGDP (R02090, EC 2.7.4.8). Catalysed by guanylate kinase: OT_ostta12g01995.
dCDP <=> dCMP. ATP + dCMP <=> ADP + dCDP (R01665, EC 2.7.4.14). Catalysed by UMP-CMP kinase: OT_ostta01g05040.
1,4-beta-D-Mannan <=> D-Mannose. 1,4-beta-D-Mannan + (n-1) H2O <=> n D-Mannose (R01332, EC 3.2.1.78). Catalysed by mannan endo-1,4-beta-mannosidase: OT_ostta04g01745, OT_ostta20g00100.
GDP-mannose <=> GDP-L-gulose (R07672, EC 5.1.3.18). Catalysed by GDP-D-mannose 3', 5'-epimerase: OT_ostta18g01060.
GDP-L-gulose <=> GDP-L-galactose (R07673, EC 5.1.3.-). Catalysed by GDP-D-mannose 3', 5'-epimerase: OT_ostta18g01060.
Ascorbate <=> Monodehydroascorbate. NAD+ + 2 Ascorbate <=> NADH + 2 Monodehydroascorbate + H+ (R00095, EC 1.6.5.4). Catalysed by monodehydroascorbate reductase (NADH): OT_ostta05g00840.
Ascorbate <=> Dehydroascorbate. Ascorbate + Hydrogen peroxide <=> Dehydroascorbate + 2 H2O (R00644, EC 1.11.1.11). Catalysed by L-ascorbate peroxidase: OT_ostta01g03640, OT_ostta08g00190, OT_ostta09g00500.
Ascorbate <=> Monodehydroascorbate. 2 Ascorbate + Hydrogen peroxide <=> 2 Monodehydroascorbate + 2 H2O (R09540, EC 1.11.1.11). Catalysed by L-ascorbate peroxidase: OT_ostta01g03640, OT_ostta08g00190, OT_ostta09g00500.
L-Arginine <=> N(omega)-Hydroxyarginine. L-Arginine + Oxygen + NADPH + H+ <=> N(omega)-Hydroxyarginine + NADP+ + H2O (R00558, EC 1.14.13.39). Catalysed by nitric-oxide synthase, endothelial: OT_ostta17g00030.
N(omega)-Hydroxyarginine <=> Nitric oxide. NADPH + 2 N(omega)-Hydroxyarginine + 2 Oxygen + H+ <=> NADP+ + 2 Nitric oxide + 2 L-Citrulline + 2 H2O (R00111, EC 1.14.13.39). Catalysed by nitric-oxide synthase, endothelial: OT_ostta17g00030.
4-Guanidinobutanamide <=> 4-Guanidinobutanoate. 4-Guanidinobutanamide + H2O <=> 4-Guanidinobutanoate + Ammonia (R03180, EC 3.5.1.4). Catalysed by amidase: OT_ostta06g00480.
D-Arginine <=> 5-Guanidino-2-oxopentanoate. D-Arginine + H2O + Oxygen <=> 5-Guanidino-2-oxopentanoate + Ammonia + Hydrogen peroxide (R02923, EC 1.4.3.3). Catalysed by D-amino-acid oxidase: OT_ostta11g00550.
L-Citrulline <=> L-Arginine. 2 L-Arginine + 4 Oxygen + 3 NADPH + 3 H+ <=> 2 Nitric oxide + 2 L-Citrulline + 3 NADP+ + 4 H2O (R00557, EC 1.14.13.39). Catalysed by nitric-oxide synthase, endothelial: OT_ostta17g00030.
Indole <=> L-Tryptophan. L-Serine + Indole <=> L-Tryptophan + H2O (R00674, EC 4.2.1.20). Catalysed by tryptophan synthase alpha chain: OT_ostta04g00300; tryptophan synthase beta chain: OT_ostta07g02810.
Pyridoxal phosphate <=> Pyridoxamine phosphate. Pyridoxamine phosphate + H2O + Oxygen <=> Pyridoxal phosphate + Ammonia + Hydrogen peroxide (R00277, EC 1.4.3.5). Catalysed by pyridoxamine 5'-phosphate oxidase: OT_ostta13g00190, OT_ostta14g01245.
O-Phospho-L-serine <=> L-Cysteine. O-Phospho-L-serine + Hydrogen sulfide <=> L-Cysteine + Orthophosphate (R07274, EC 2.5.1.47). Catalysed by cysteine synthase: OT_ostta06g04570, OT_ostta12g03060.
Thiamine <=> 5-(2-Hydroxyethyl)-4-methylthiazole + 4-Amino-5-hydroxymethyl-2-methylpyrimidine. Thiamine + H2O <=> 4-Amino-5-hydroxymethyl-2-methylpyrimidine + 5-(2-Hydroxyethyl)-4-methylthiazole + H+ (R02133, EC 3.5.99.2). Catalysed by thiaminase (transcriptional activator TenA): OT_ostta12g00940.
4-Amino-5-aminomethyl-2-methylpyrimidine <=> 4-Amino-5-hydroxymethyl-2-methylpyrimidine. 4-Amino-5-aminomethyl-2-methylpyrimidine + H2O <=> 4-Amino-5-hydroxymethyl-2-methylpyrimidine + Ammonia (R09993, EC 3.5.99.2). Catalysed by thiaminase (transcriptional activator TenA): OT_ostta12g00940.
Androstenedione <=> 5alpha-Androstane-3,17-dione. 5alpha-Androstane-3,17-dione + NADP+ <=> Androstenedione + NADPH + H+ (R10242, EC 1.3.1.22). Catalysed by 3-oxo-5-alpha-steroid 4-dehydrogenase 3 / polyprenol reductase: OT_ostta12g00150.
Thymidine <=> dTMP. ATP + Thymidine <=> ADP + dTMP (R01567, EC 2.7.1.21). Catalysed by thymidine kinase: OT_ostta01g04510, OT_ostta02g01850.
dTMP <=> dTDP. dTDP + H2O <=> dTMP + Orthophosphate (R02092, EC 3.6.1.5). Catalysed by apyrase: OT_ostta04g01140.
dTDP <=> dTTP. dTTP + H2O <=> dTDP + Orthophosphate (R02095, EC 3.6.1.5). Catalysed by apyrase: OT_ostta04g01140.
Thymidine <=> dTMP. dTMP + H2O <=> Thymidine + Orthophosphate (R01569, EC 3.1.3.5, 3.1.3.89). Catalysed by 5'-nucleotidase: OT_ostta12g00480; 5'-deoxynucleotidase: OT_ostta18g01410.
8-Amino-7-oxononanoate <=> 7,8-Diaminononanoate. Spermidine + 8-Amino-7-oxononanoate <=> N-(3-Aminopropyl)-4-aminobutanal + 7,8-Diaminononanoate (R13517, EC 2.6.1.127). Catalysed by bifunctional dethiobiotin synthetase / spermidine---8-amino-7-oxononanoate transaminase: OT_ostta13g01490.
7,8-Diaminononanoate <=> 8-Amino-7-(carboxyamino)nonanoate. 7,8-Diaminononanoate + CO2 <=> 8-Amino-7-(carboxyamino)nonanoate (R12933, EC 6.3.3.3). Catalysed by bifunctional dethiobiotin synthetase / spermidine---8-amino-7-oxononanoate transaminase: OT_ostta13g01490.
Biotin <=> Biotinyl-5'-AMP. ATP + Biotin <=> Diphosphate + Biotinyl-5'-AMP (R01074, EC 6.3.4.10, 6.3.4.11, 6.3.4.15, 6.3.4.9). Catalysed by biotin---protein ligase: OT_ostta02g02000.
Biotinyl-5'-AMP <=> Holo-[carboxylase]. Biotinyl-5'-AMP + Apo-[carboxylase] <=> AMP + Holo-[carboxylase] (R05145, EC 6.3.4.10, 6.3.4.11, 6.3.4.15, 6.3.4.9). Catalysed by biotin---protein ligase: OT_ostta02g02000.
Urea <=> HCO3-. Urea + 2 H2O <=> HCO3- + 2 Ammonia (R13420, EC 3.5.1.5). Catalysed by urease: OT_ostta15g01700.
HCO3- <=> CO2. HCO3- + H+ <=> CO2 + H2O (R10092, EC 4.2.1.1). Catalysed by carbonic anhydrase: OT_ostta01g05830.
Starch <=> Dextrin. Starch <=> Dextrin + Maltose (R02112, EC 3.2.1.1, 3.2.1.2). Catalysed by alpha-amylase: OT_ostta07g01950, OT_ostta10g00260, OT_ostta16g00440; beta-amylase: OT_ostta02g04570, OT_ostta03g03180.
Maltodextrin <=> Maltose. Maltodextrin + H2O <=> Maltose (R11262, EC 3.2.1.1, 3.2.1.2). Catalysed by alpha-amylase: OT_ostta07g01950, OT_ostta10g00260, OT_ostta16g00440; beta-amylase: OT_ostta02g04570, OT_ostta03g03180.
Maltose <=> D-Glucose. Amylose + n D-Glucose <=> n Maltose (R05196, EC 2.4.1.25). Catalysed by 4-alpha-glucanotransferase: OT_ostta02g03360, OT_ostta11g02110.
4a-Hydroxytetrahydrobiopterin <=> Dihydrobiopterin. 4a-Hydroxytetrahydrobiopterin <=> Dihydrobiopterin + H2O (R04734, EC 4.2.1.96). Catalysed by 4a-hydroxytetrahydrobiopterin dehydratase: OT_ostta02g00320.
Very-long-chain acyl-CoA <=> Very-long-chain trans-2,3-dehydroacyl-CoA. Very-long-chain acyl-CoA + NADP+ <=> Very-long-chain trans-2,3-dehydroacyl-CoA + NADPH + H+ (R10828, EC 1.3.1.93). Catalysed by very-long-chain enoyl-CoA reductase: OT_ostta03g04210.
Sphinganine 1-phosphate <=> Ethanolamine phosphate. Sphinganine 1-phosphate <=> Ethanolamine phosphate + Hexadecanal (R02464, EC 4.1.2.27). Catalysed by sphinganine-1-phosphate aldolase: OT_ostta02g02240.
N-Acylsphingosine <=> Sphingomyelin. Sphingomyelin + H2O <=> N-Acylsphingosine + Choline phosphate (R02541, EC 3.1.4.12). Catalysed by sphingomyelin phosphodiesterase 2: OT_ostta07g00630.
S-(Hydroxymethyl)glutathione <=> S-Formylglutathione. S-(Hydroxymethyl)glutathione + NAD+ <=> S-Formylglutathione + NADH + H+ (R06983, EC 1.1.1.284). Catalysed by S-(hydroxymethyl)glutathione dehydrogenase / alcohol dehydrogenase: OT_ostta15g01350.
Dopamine <=> 3-Methoxytyramine. S-Adenosyl-L-methionine + Dopamine <=> S-Adenosyl-L-homocysteine + 3-Methoxytyramine (R04301, EC 2.1.1.6). Catalysed by catechol O-methyltransferase: OT_ostta09g03480.
Homovanillate <=> 3,4-Dihydroxyphenylacetate. S-Adenosyl-L-methionine + 3,4-Dihydroxyphenylacetate <=> S-Adenosyl-L-homocysteine + Homovanillate (R03304, EC 2.1.1.6). Catalysed by catechol O-methyltransferase: OT_ostta09g03480.
gamma-L-Glutamyl-L-cysteine <=> 5-Oxoproline + L-Cysteine (R02743, EC 4.3.2.9). Catalysed by gamma-glutamylcyclotransferase, plant: OT_ostta17g02340.
5-Oxoproline <=> L-Glutamate. ATP + 5-Oxoproline + 2 H2O <=> ADP + Orthophosphate + L-Glutamate (R00251, EC 3.5.2.9). Catalysed by 5-oxoprolinase (ATP-hydrolysing): OT_ostta06g02110.
Propanoate <=> Propanoyl-CoA. ATP + Propanoate + CoA <=> AMP + Diphosphate + Propanoyl-CoA (R00925, EC 6.2.1.1). Catalysed by acetyl-CoA synthetase: OT_ostta02g02370, OT_ostta03g02570.
D-Tagatose 6-phosphate <=> D-Tagatose 1,6-bisphosphate. D-Tagatose 6-phosphate + ATP <=> D-Tagatose 1,6-bisphosphate + ADP (R03236, EC 2.7.1.11). Catalysed by 6-phosphofructokinase 1: OT_ostta04g00380, OT_ostta14g01830.
D-Tagatose 6-phosphate <=> D-Tagatose 1,6-bisphosphate. CTP + D-Tagatose 6-phosphate <=> CDP + D-Tagatose 1,6-bisphosphate (R03237, EC 2.7.1.11). Catalysed by 6-phosphofructokinase 1: OT_ostta04g00380, OT_ostta14g01830.
D-Tagatose 6-phosphate <=> D-Tagatose 1,6-bisphosphate. UTP + D-Tagatose 6-phosphate <=> UDP + D-Tagatose 1,6-bisphosphate (R03238, EC 2.7.1.11). Catalysed by 6-phosphofructokinase 1: OT_ostta04g00380, OT_ostta14g01830.
D-Tagatose 6-phosphate <=> D-Tagatose 1,6-bisphosphate. ITP + D-Tagatose 6-phosphate <=> IDP + D-Tagatose 1,6-bisphosphate (R03239, EC 2.7.1.11). Catalysed by 6-phosphofructokinase 1: OT_ostta04g00380, OT_ostta14g01830.
1D-myo-Inositol 1,4-bisphosphate <=> myo-Inositol 4-phosphate. 1D-myo-Inositol 1,4-bisphosphate + H2O <=> myo-Inositol 4-phosphate + Orthophosphate (R03393, EC 3.1.3.57). Catalysed by 3'(2'), 5'-bisphosphate nucleotidase / inositol polyphosphate 1-phosphatase: OT_ostta12g01880.
myo-Inositol 4-phosphate <=> myo-Inositol. myo-Inositol 4-phosphate + H2O <=> myo-Inositol + Orthophosphate (R01186, EC 3.1.3.25). Catalysed by myo-inositol-1(or 4)-monophosphatase: OT_ostta15g02070; inositol-phosphate phosphatase / L-galactose 1-phosphate phosphatase: OT_ostta05g04730; inositol-phosphate phosphatase / L-galactose 1-phosphate phosphatase / histidinol-phosphatase: OT_ostta05g02610.
D-myo-Inositol 1,4,5-trisphosphate <=> 1D-myo-Inositol 1,4,5,6-tetrakisphosphate. ATP + D-myo-Inositol 1,4,5-trisphosphate <=> ADP + 1D-myo-Inositol 1,4,5,6-tetrakisphosphate (R05800, EC 2.7.1.151). Catalysed by inositol-polyphosphate multikinase: OT_ostta01g00250.
1D-myo-Inositol 1,4,5,6-tetrakisphosphate <=> 1D-myo-Inositol 1,3,4,5,6-pentakisphosphate. ATP + 1D-myo-Inositol 1,4,5,6-tetrakisphosphate <=> ADP + 1D-myo-Inositol 1,3,4,5,6-pentakisphosphate (R05801, EC 2.7.1.151). Catalysed by inositol-polyphosphate multikinase: OT_ostta01g00250.
4-Aminobutyraldehyde <=> 4-Aminobutanoate. 4-Aminobutyraldehyde + NADP+ + H2O <=> 4-Aminobutanoate + NADPH + H+ (R01986, EC 1.2.1.3). Catalysed by aldehyde dehydrogenase (NAD+): OT_ostta01g04230.
4-Aminobutyraldehyde <=> 4-Aminobutanoate. 4-Aminobutyraldehyde + NAD+ + H2O <=> 4-Aminobutanoate + NADH + H+ (R02549, EC 1.2.1.3). Catalysed by aldehyde dehydrogenase (NAD+): OT_ostta01g04230.
L-Adrenaline <=> L-Metanephrine. S-Adenosyl-L-methionine + L-Adrenaline <=> S-Adenosyl-L-homocysteine + L-Metanephrine (R02920, EC 2.1.1.6). Catalysed by catechol O-methyltransferase: OT_ostta09g03480.
3,4-Dihydroxymandelaldehyde <=> 3,4-Dihydroxyphenylethyleneglycol. 3,4-Dihydroxyphenylethyleneglycol + NAD+ <=> 3,4-Dihydroxymandelaldehyde + NADH + H+ (R04880, EC 1.1.1.1). Catalysed by S-(hydroxymethyl)glutathione dehydrogenase / alcohol dehydrogenase: OT_ostta15g01350.
3,4-Dihydroxyphenylethyleneglycol <=> 3-Methoxy-4-hydroxyphenylethyleneglycol. S-Adenosyl-L-methionine + 3,4-Dihydroxyphenylethyleneglycol <=> S-Adenosyl-L-homocysteine + 3-Methoxy-4-hydroxyphenylethyleneglycol (R04881, EC 2.1.1.6). Catalysed by catechol O-methyltransferase: OT_ostta09g03480.
3,4-Dihydroxymandelate <=> 3-Methoxy-4-hydroxymandelate. S-Adenosyl-L-methionine + 3,4-Dihydroxymandelate <=> S-Adenosyl-L-homocysteine + 3-Methoxy-4-hydroxymandelate (R04887, EC 2.1.1.6). Catalysed by catechol O-methyltransferase: OT_ostta09g03480.
L-Noradrenaline <=> L-Normetanephrine. S-Adenosyl-L-methionine + L-Noradrenaline <=> S-Adenosyl-L-homocysteine + L-Normetanephrine (R02534, EC 2.1.1.6). Catalysed by catechol O-methyltransferase: OT_ostta09g03480.
L-Glutamate 5-semialdehyde <=> L-Glutamate. L-Glutamate 5-semialdehyde + NAD+ + H2O <=> L-Glutamate + NADH + H+ (R00245, EC 1.2.1.88). Catalysed by 1-pyrroline-5-carboxylate dehydrogenase: OT_ostta03g05910.
3'-Phosphoadenylyl sulfate <=> Adenylyl sulfate. 3'-Phosphoadenylyl sulfate + H2O <=> Adenylyl sulfate + Orthophosphate (R00508, EC 3.1.3.7). Catalysed by 3'(2'), 5'-bisphosphate nucleotidase: OT_ostta03g01040, OT_ostta10g02490; 3'(2'), 5'-bisphosphate nucleotidase / inositol polyphosphate 1-phosphatase: OT_ostta12g01880.
alpha-D-Galactose 1-phosphate <=> UDP-alpha-D-galactose. UTP + alpha-D-Galactose 1-phosphate <=> Diphosphate + UDP-alpha-D-galactose (R00502, EC 2.7.7.64). Catalysed by UDP-sugar pyrophosphorylase: OT_ostta13g02030.
UDP-L-arabinose <=> UDP-L-arabinofuranose (R09009, EC 5.4.99.9). Catalysed by UDP-galactopyranose mutase: OT_ostta11g01410, OT_ostta20g00830.
Lactose <=> alpha-D-Glucose + D-Galactose. Lactose + H2O <=> alpha-D-Glucose + D-Galactose (R01678, EC 3.2.1.23). Catalysed by beta-galactosidase: OT_ostta07g03640.
alpha-D-Galactosyl-(1->3)-1D-myo-inositol <=> Raffinose. alpha-D-Galactosyl-(1->3)-1D-myo-inositol + Sucrose <=> myo-Inositol + Raffinose (R02411, EC 2.4.1.82). Catalysed by raffinose synthase: OT_ostta06g02320.
1-Alkyl-2-acylglycerol <=> 1-Alkyl-2-acylglycerophosphoethanolamine. CDP-ethanolamine + 1-Alkyl-2-acylglycerol <=> CMP + 1-Alkyl-2-acylglycerophosphoethanolamine (R06364, EC 2.7.8.1). Catalysed by choline/ethanolamine phosphotransferase: OT_ostta07g02580.
sn-Glycerol 3-phosphate <=> Glycerone phosphate. sn-Glycerol 3-phosphate + NAD+ <=> Glycerone phosphate + NADH + H+ (R00842, EC 1.1.1.8). Catalysed by glycerol-3-phosphate dehydrogenase (NAD+): OT_ostta01g03810, OT_ostta04g03930.
sn-Glycerol 3-phosphate <=> Glycerol. ATP + Glycerol <=> ADP + sn-Glycerol 3-phosphate (R00847, EC 2.7.1.30). Catalysed by glycerol kinase: OT_ostta03g00820.
sn-Glycerol 3-phosphate <=> Glycerone phosphate. sn-Glycerol 3-phosphate + FAD <=> Glycerone phosphate + FADH2 (R00848, EC 1.1.5.3). Catalysed by glycerol-3-phosphate dehydrogenase: OT_ostta03g01580.
1-Alkyl-2-acetyl-sn-glycerol <=> 2-Acetyl-1-alkyl-sn-glycero-3-phosphocholine. CDP-choline + 1-Alkyl-2-acetyl-sn-glycerol <=> CMP + 2-Acetyl-1-alkyl-sn-glycero-3-phosphocholine (R04321, EC 2.7.8.2). Catalysed by choline/ethanolamine phosphotransferase: OT_ostta07g02580.
2-Acetyl-1-alkyl-sn-glycero-3-phosphocholine <=> 1-Organyl-2-lyso-sn-glycero-3-phosphocholine. Acetyl-CoA + 1-Organyl-2-lyso-sn-glycero-3-phosphocholine <=> CoA + 2-Acetyl-1-alkyl-sn-glycero-3-phosphocholine (R03437, EC 2.3.1.67). Catalysed by lysophospholipid acyltransferase: OT_ostta18g00810.
1-Organyl-2-lyso-sn-glycero-3-phosphocholine <=> 1-Radyl-2-acyl-sn-glycero-3-phosphocholine. 1-Radyl-2-acyl-sn-glycero-3-phosphocholine + H2O <=> 1-Organyl-2-lyso-sn-glycero-3-phosphocholine + Carboxylate (R07387, EC 3.1.1.4). Catalysed by TAG lipase / steryl ester hydrolase / phospholipase A2 / LPA acyltransferase: OT_ostta06g03200, OT_ostta17g02080.
2-Acetyl-1-alkyl-sn-glycero-3-phosphocholine <=> 1-Organyl-2-lyso-sn-glycero-3-phosphocholine. 2-Acetyl-1-alkyl-sn-glycero-3-phosphocholine + H2O <=> 1-Organyl-2-lyso-sn-glycero-3-phosphocholine + Acetate (R04452, EC 3.1.1.47). Catalysed by platelet-activating factor acetylhydrolase: OT_ostta14g02410, OT_ostta17g01420.
1,2-Diacyl-sn-glycerol <=> Phosphatidate. ATP + 1,2-Diacyl-sn-glycerol <=> ADP + Phosphatidate (R02240, EC 2.7.1.107). Catalysed by diacylglycerol kinase (ATP): OT_ostta04g02240, OT_ostta07g02360.
1,2-Diacyl-3-beta-D-galactosyl-sn-glycerol <=> 1,2-Diacyl-sn-glycerol. UDP-alpha-D-galactose + 1,2-Diacyl-sn-glycerol <=> UDP + 1,2-Diacyl-3-beta-D-galactosyl-sn-glycerol (R02691, EC 2.4.1.46). Catalysed by 1,2-diacylglycerol 3-beta-galactosyltransferase: OT_ostta02g01930.
1,2-Diacyl-sn-glycerol <=> Triacylglycerol. Phospholipid + 1,2-Diacyl-sn-glycerol <=> Lysophospholipid + Triacylglycerol (R05333, EC 2.3.1.158). Catalysed by phospholipid:diacylglycerol acyltransferase: OT_ostta09g03210.
1,2-Diacyl-3-beta-D-galactosyl-sn-glycerol <=> Digalactosyl-diacylglycerol. 1,2-Diacyl-3-beta-D-galactosyl-sn-glycerol + UDP-alpha-D-galactose <=> Digalactosyl-diacylglycerol + UDP (R04469, EC 2.4.1.241). Catalysed by digalactosyldiacylglycerol synthase: OT_ostta07g03110, OT_ostta11g01370.
cis-4-Hydroxy-D-proline <=> 1-Pyrroline-4-hydroxy-2-carboxylate. cis-4-Hydroxy-D-proline + Oxygen <=> 1-Pyrroline-4-hydroxy-2-carboxylate + Hydrogen peroxide (R04221, EC 1.4.3.3). Catalysed by D-amino-acid oxidase: OT_ostta11g00550.
Phytic acid <=> 1-Diphosinositol pentakisphosphate. ATP + Phytic acid <=> ADP + 1-Diphosinositol pentakisphosphate (R05799, EC 2.7.4.24). Catalysed by inositol-hexakisphosphate/diphosphoinositol-pentakisphosphate 1-kinase: OT_ostta03g03030.
5-PP-InsP5 <=> 1D-myo-Inositol 1,5-bis(diphosphate) 2,3,4,6-tetrakisphosphate. ATP + 5-PP-InsP5 <=> ADP + 1D-myo-Inositol 1,5-bis(diphosphate) 2,3,4,6-tetrakisphosphate (R08964, EC 2.7.4.24). Catalysed by inositol-hexakisphosphate/diphosphoinositol-pentakisphosphate 1-kinase: OT_ostta03g03030.
Phosphatidylethanolamine <=> Phosphatidylserine. Phosphatidylethanolamine + L-Serine <=> Phosphatidylserine + Ethanolamine (R07376, EC 2.7.8.29). Catalysed by phosphatidylserine synthase 2: OT_ostta11g01160.
CDP-diacylglycerol <=> Phosphatidylglycerophosphate. CDP-diacylglycerol + sn-Glycerol 3-phosphate <=> CMP + Phosphatidylglycerophosphate (R01801, EC 2.7.8.5). Catalysed by CDP-diacylglycerol---glycerol-3-phosphate 3-phosphatidyltransferase: OT_ostta12g02580.
Phosphatidylglycerophosphate <=> Phosphatidylglycerol. Phosphatidylglycerophosphate + H2O <=> Phosphatidylglycerol + Orthophosphate (R02029, EC 3.1.3.27). Catalysed by phosphatidylglycerophosphatase: OT_ostta15g00380.
CDP-diacylglycerol + Phosphatidylglycerol <=> Cardiolipin. Phosphatidylglycerol + CDP-diacylglycerol <=> Cardiolipin + CMP (R02030, EC 2.7.8.41). Catalysed by cardiolipin synthase (CMP-forming): OT_ostta14g01387.
D-Glucose 6-phosphate <=> D-Glucose. ATP + D-Glucose <=> ADP + D-Glucose 6-phosphate (R00299, EC 2.7.1.2). Catalysed by glucokinase: OT_ostta02g00840.
D-Glucose 6-phosphate <=> D-Fructose 6-phosphate (R00771, EC 5.3.1.9). Catalysed by glucose-6-phosphate isomerase: OT_ostta11g02780.
D-Glucose 6-phosphate <=> 1D-myo-Inositol 3-phosphate (R07324, EC 5.5.1.4). Catalysed by myo-inositol-1-phosphate synthase: OT_ostta02g03070.
D-Ornithine <=> 5-Amino-2-oxopentanoic acid. D-Ornithine + H2O + Oxygen <=> 5-Amino-2-oxopentanoic acid + Ammonia + Hydrogen peroxide (R02457, EC 1.4.3.3). Catalysed by D-amino-acid oxidase: OT_ostta11g00550.
Lactosylceramide <=> Glucosylceramide. Lactosylceramide + H2O <=> Glucosylceramide + D-Galactose (R03355, EC 3.2.1.23). Catalysed by beta-galactosidase: OT_ostta07g03640.
Cys-Gly <=> Glycine + L-Cysteine. Cys-Gly + H2O <=> L-Cysteine + Glycine (R00899, EC 3.4.11.1, 3.4.11.2). Catalysed by leucyl aminopeptidase: OT_ostta05g01870; aminopeptidase N: OT_ostta13g02500.
(5-L-Glutamyl)-L-amino acid <=> 5-Oxoproline. (5-L-Glutamyl)-L-amino acid <=> 5-Oxoproline + L-Amino acid (R03749, EC 4.3.2.9). Catalysed by gamma-glutamylcyclotransferase, plant: OT_ostta17g02340.
Glutathione <=> R-S-Glutathione. RX + Glutathione <=> Halide + R-S-Glutathione (R03522, EC 2.5.1.18). Catalysed by glutathione S-transferase: OT_ostta01g00130, OT_ostta02g01240, OT_ostta04g03320, OT_ostta08g02480, OT_ostta12g02410, OT_ostta14g01390, OT_ostta16g00470; prostaglandin-H2 D-isomerase / glutathione transferase: OT_ostta01g02847, OT_ostta07g00430.
R-S-Cysteinylglycine <=> S-Substituted L-cysteine. R-S-Cysteinylglycine + H2O <=> S-Substituted L-cysteine + Glycine (R04951, EC 3.4.11.1, 3.4.11.2). Catalysed by leucyl aminopeptidase: OT_ostta05g01870; aminopeptidase N: OT_ostta13g02500.
Glutathione disulfide <=> Glutathione. 2 Glutathione + NADP+ <=> Glutathione disulfide + NADPH + H+ (R00115, EC 1.8.1.7). Catalysed by glutathione reductase (NADPH): OT_ostta02g00130.
P1,P3-Bis(5'-adenosyl) triphosphate <=> ADP. P1,P3-Bis(5'-adenosyl) triphosphate + H2O <=> ADP + AMP (R00187, EC 3.6.1.29). Catalysed by bis(5'-adenosyl)-triphosphatase: OT_ostta03g01560.
L-Asparagine <=> L-Aspartate. ATP + L-Aspartate + L-Glutamine + H2O <=> AMP + Diphosphate + L-Asparagine + L-Glutamate (R00578, EC 6.3.5.4). Catalysed by asparagine synthase (glutamine-hydrolysing): OT_ostta03g01320, OT_ostta05g01710.
ITP <=> IDP. ITP + H2O <=> IDP + Orthophosphate (R00719, EC 3.6.1.5). Catalysed by apyrase: OT_ostta04g01140.
IDP <=> IMP. IDP + H2O <=> IMP + Orthophosphate (R00961, EC 3.6.1.5). Catalysed by apyrase: OT_ostta04g01140.
ITP <=> IMP. ITP + H2O <=> IMP + Diphosphate (R00720, EC 3.6.1.66). Catalysed by XTP/dITP diphosphohydrolase: OT_ostta01g06270, OT_ostta07g00250.
ITP <=> IDP. ATP + IDP <=> ADP + ITP (R00722, EC 2.7.4.6). Catalysed by nucleoside-diphosphate kinase: OT_ostta11g02505, OT_ostta11g03110, OT_ostta15g00150.
Ethanol <=> Acetaldehyde. Ethanol + NADP+ <=> Acetaldehyde + NADPH + H+ (R00746, EC 1.1.1.2). Catalysed by alcohol dehydrogenase (NADP+): OT_ostta01g00590, OT_ostta08g02720.
Ethanol <=> Acetaldehyde. Ethanol + NAD+ <=> Acetaldehyde + NADH + H+ (R00754, EC 1.1.1.1). Catalysed by S-(hydroxymethyl)glutathione dehydrogenase / alcohol dehydrogenase: OT_ostta15g01350.
Dolichyl phosphate D-mannose <=> GDP-mannose + Dolichyl phosphate. GDP-mannose + Dolichyl phosphate <=> GDP + Dolichyl phosphate D-mannose (R01009, EC 2.4.1.83). Catalysed by dolichol-phosphate mannosyltransferase: OT_ostta07g04570.
ADP-ribose <=> D-Ribose 5-phosphate. ADP-ribose + H2O <=> AMP + D-Ribose 5-phosphate (R01054, EC 3.6.1.13, 3.6.1.53). Catalysed by manganese-dependent ADP-ribose/CDP-alcohol diphosphatase: OT_ostta01g03460, OT_ostta09g01710; ADP-ribose diphosphatase / 8-oxo-dGDP phosphatase / ADP-D-ribose pyrophosphorylase: OT_ostta10g00760.
